AGORA2 Staphylococcus epidermidis VCU037: Folate metabolism
Organism: Staphylococcus epidermidis VCU037
28 reactions and 26 genes.

reaction | equation | compartment | EC | gene rule | PMID
ADCS: 4-amino-4-deoxychorismate synthase | chorismate + L-glutamine → 4-amino-4-deoxychorismate + L-glutamate | cytosol | 2.6.1.85 | 904319.3.62_22.peg or 904319.3.63_21.peg | -
ADCL: 4-aminobenzoate synthase | 4-amino-4-deoxychorismate → 4-Aminobenzoate + H+ + Pyruvate | cytosol | 4.1.3.38 | 904319.3.61.peg | -
DHPS: dihydropteroate synthase | 2-Amino-4-hydroxy-6-hydroxymethyl-7,8-dihydropteridine + 4-Aminobenzoate → Dihydropteroate + H2O | cytosol | 2.5.1.15 | (WP_002457105.1 or SEVCU037_RS03325) or WP_002456189.1 | -
DHFS: dihydrofolate synthase | ATP + Dihydropteroate + L-glutamate → ADP + 7,8-Dihydrofolate + H+ + phosphate | cytosol | 6.3.2.12 | 904319.3.638_11_19.peg | -
DHFOR2: dihydrofolate reductase | 7,8-Dihydrofolate + NADP+ ⇌ Folate + NADPH | cytosol | 1.5.1.3 | SEVCU037_RS09165 | -
DHFR: Dihydrofolate Reductase | 7,8-Dihydrofolate + H+ + NADPH ⇌ NADP+ + 5,6,7,8-Tetrahydrofolate | cytosol | 1.5.1.3 | 904319.3.425_12.peg | -
5MTHFGLUNFT: 5-Formyltetrahydrofolate:L-glutamate N-formiminotransferase | 5-formyltetrahydrofolate(2-) + L-glutamate ⇌ H+ + N-Formyl-L-glutamate + 5,6,7,8-Tetrahydrofolate | cytosol | - | SEVCU037_RS02375 or fmt | -
FPGS_tm: TetrahydrofolateL-glutamate gamma-ligase (ADP-forming) | ATP + L-glutamate + 5,6,7,8-Tetrahydrofolate → ADP + H+ + phosphate + Tetrahydrofolyl-[Glu](2) | cytosol | 6.3.2.17 | 904319.3.638_11_19.peg | -
GLUFORT: Glutamate formiminotransferase (EC 2.1.2.5) @ Glutamate formyltransferase | 5-Formiminotetrahydrofolate + L-glutamate ⇌ N-Formimidoyl-L-glutamate + H+ + 5,6,7,8-Tetrahydrofolate | cytosol | 2.1.2.5 | SEVCU037_RS02375 or fmt | -
GLYCL: Glycine Cleavage System | Glycine + NAD+ + 5,6,7,8-Tetrahydrofolate → CO2 + 5,10-Methylenetetrahydrofolate + NADH + Ammonium | cytosol | 2.1.2.10 | purN or SEVCU037_RS06350 | -
METFR: methylenetetrahydrofolate reductase NADPH2 | 5-Methyltetrahydrofolate + NADP+ ⇌ 2 H+ + 5,10-Methylenetetrahydrofolate + NADPH | cytosol | 1.5.1.20 | SEVCU037_RS03940 | -
MTHFD: Methylenetetrahydrofolate Dehydrogenase (NADP) | 5,10-Methylenetetrahydrofolate + NADP+ ⇌ 5,10-Methenyltetrahydrofolate + NADPH | cytosol | 1.5.1.5 | SEVCU037_RS06305 and SEVCU037_RS06305 | -
FOMETR: aminomethyltransferase | 5-formyltetrahydrofolate(2-) + H+ ⇌ H2O + 5,10-Methenyltetrahydrofolate | cytosol | - | SEVCU037_RS06350 or purN | -
MTHFC: Methenyltetrahydrofolate Cyclohydrolase | H2O + 5,10-Methenyltetrahydrofolate ⇌ 10-Formyltetrahydrofolate + H+ | cytosol | 3.5.4.9 | SEVCU037_RS06305 and SEVCU037_RS06305 | -
FPGS7: Folylpolyglutamate Synthetase (10Fthf) | 10-Formyltetrahydrofolate + ATP + 4 L-glutamate → 10-formyltetrahydrofolate-[Glu](5) + ADP + 3 H2O + H+ + phosphate | cytosol | 6.3.2.17 | SEVCU037_RS08135 and SEVCU037_RS08135 | -
THFHL: rxn03005 | N2-Formyl-N1-(5-phospho-D-ribosyl)glycinamide + 2 H+ + 5,6,7,8-Tetrahydrofolate ⇌ N1-(5-Phospho-D-ribosyl)glycinamide + H2O + 5,10-Methenyltetrahydrofolate | cytosol | - | SEVCU037_RS06350 or purN | -
FOLD3: dihydropteroate synthase | 2-Amino-4-hydroxy-6-hydroxymethyl-7,8-dihydropteridine diphosphate + 4-Aminobenzoate → Dihydropteroate + Diphosphate | cytosol | 2.5.1.15 | 904319.3.1606.peg | -
AKP1: alkaline phosphatase (Dihydroneopterin) | 7,8-dihydroneopterin 3-triphosphate(4-) + 3 H2O → Dihydroneopterin + 2 H+ + 3 phosphate | cytosol | 3.1.3.1 | SEVCU037_RS04325 or EQW00_RS01715 or uptA | -
DHNPA: dihydroneopterin aldolase | Dihydroneopterin → 2-Amino-4-hydroxy-6-hydroxymethyl-7,8-dihydropteridine + glycolaldehyde | cytosol | 4.1.2.25 | 904319.3.1605_7.peg | -
HPPK: 2-amino-4-hydroxy-6-hydroxymethyldihydropteridine diphosphokinase | 2-Amino-4-hydroxy-6-hydroxymethyl-7,8-dihydropteridine + ATP → 2-Amino-4-hydroxy-6-hydroxymethyl-7,8-dihydropteridine diphosphate + AMP + H+ | cytosol | 2.7.6.3 | 904319.3.1604.peg | -
DAPMDH: Meso-diaminopimelate D-dehydrogenase | meso-2,6-Diaminoheptanedioate + H2O + NADP+ ⇌ H+ + L-2-Amino-6-oxopimelate + NADPH + Ammonium | cytosol | 1.4.1.16 | 904319.3.391.peg | -
DNTPPA: Dihydroneopterin triphosphate pyrophosphatase | 7,8-dihydroneopterin 3-triphosphate(4-) + H2O → Dihydroneopterin monophosphate + H+ + Diphosphate | cytosol | 3.6.1.- | - | -
DNMPPA: Dihydroneopterin monophosphate dephosphorylase | Dihydroneopterin monophosphate + H2O → Dihydroneopterin + phosphate | cytosol | 3.6.1.- | - | -
FTHFCL: 5-Formethyltetrahydrofolate Cyclo-Ligase | 5-formyltetrahydrofolate(2-) + ATP → ADP + 5,10-Methenyltetrahydrofolate + phosphate | cytosol | 6.3.3.2 | SEVCU037_RS08630 or EQW00_RS06500 | -
r0120: GTP 7, 8-8, 9-Dihydrolase | GTP + H2O → Formamidopyrimidine nucleoside triphosphate | cytosol | 3.5.4.16 | SEVCU037_RS00250 | -
r0775: Formamidopyrimidine Nucleoside Triphosphate 7, 8-8, 9-Dihydrolase | Formamidopyrimidine nucleoside triphosphate + H2O → 2,5-Diaminopyrimidine nucleoside triphosphate + Formate + H+ | cytosol | 3.5.4.16 | SEVCU037_RS00250 | -
r0777: GTP 7, 8-8, 9-Dihydrolase | 2,5-Diaminopyrimidine nucleoside triphosphate → 2,5-Diamino-6-(5-triphosphoryl-3,4-trihydroxy-2-oxopentyl)- amino-4-oxopyrimidine | cytosol | 3.5.4.16 | SEVCU037_RS00250 | -
r0708: 2-Amino-4-Hydroxy-6- (Erythro-1, 2, 3-Trihydroxypropyl) Dihydropteridine Triphosphate 7, 8-8, 9-Dihydrolase | 7,8-dihydroneopterin 3-triphosphate(4-) + H2O → 2,5-Diamino-6-(5-triphosphoryl-3,4-trihydroxy-2-oxopentyl)- amino-4-oxopyrimidine | cytosol | 3.5.4.16 | SEVCU037_RS00250 | -